Arginine and proline metabolism in an organism or community that the file does not name
Subsystem of modelseedpy_model (C-CoMP-STC/GEM-mit1002), a genome-scale metabolic model of an organism or community that the file does not name. It holds 25 reactions and 31 genes.
The model file names no subsystems; reactions are grouped by the subsystem or pathway that their identifiers have in BiGG, VMH, KEGG or MetaCyc, so a group may be only a fragment of its pathway.

1. Proline dehydrogenase (rxn09188_c0), EC 1.5.99.8
   FAD + L-Proline <=> 1-Pyrroline-5-carboxylate + FADH2  (cytosol)
   Genes: 617

2. L-Proline:NADP+ 5-oxidoreductase (rxn00931_c0), EC 1.5.1.2
   NADP + L-Proline <=> NADPH + 2 H+ + 1-Pyrroline-5-carboxylate  (cytosol)
   Genes: 2959

3. L-Proline:NAD+ 5-oxidoreductase (rxn00929_c0), EC 1.5.1.2
   NAD + L-Proline <=> NADH + 2 H+ + 1-Pyrroline-5-carboxylate  (cytosol)
   Genes: 2959

4. 4-Guanidinobutanamide amidohydrolase (rxn02275_c0), EC 3.5.1.4
   4-Guanidinobutanamide + H2O => 4-Guanidinobutanoate + NH3  (cytosol)
   Genes: 3639

5. L-arginine carboxy-lyase (agmatine-forming) (rxn00405_c0), EC 4.1.1.19
   L-Arginine + H+ => Agmatine + CO2  (cytosol)
   Genes: 3784

6. Agmatine iminohydrolase (rxn01029_c0), EC 3.5.3.12
   H2O + Agmatine => NH3 + N-Carbamoylputrescine  (cytosol)
   Genes: 3638

7. N-Carbamoylputrescine amidohydrolase (rxn00853_c0), EC 3.5.1.53
   N-Carbamoylputrescine + H2O + 2 H+ => Putrescine + CO2 + NH3  (cytosol)
   Genes: 3639

8. carboxyspermidine:NADP+ oxidoreductase (rxn15947_c0), EC 1.5.1.-, 1.5.1.43
   NADPH + H+ + Putrescine + L-Aspartate4-semialdehyde <=> H2O + NADP + (2S)-2-amino-5-[(3-aminopropyl)amino]pentanoate  (cytosol)
   Genes: 3004

9. carboxyspermidine carboxy-lyase (spermidine-forming) (rxn15949_c0), EC 4.1.1.-, 4.1.1.96
   (2S)-2-amino-5-[(3-aminopropyl)amino]pentanoate + H+ => Spermidine + CO2  (cytosol)
   Genes: 3005

10. succinyl-CoA:L-arginine N2-succinyltransferase (rxn00601_c0), EC 2.3.1.109
   L-Arginine + Succinyl-CoA => N2-Succinyl-L-arginine + CoA + H+  (cytosol)
   Genes: 420 or 2414

11. N2-succinyl-L-arginine iminohydrolase (decarboxylating) (rxn02927_c0), EC 2.6.1.69, 3.5.3.23
   2 H2O + 2 H+ + N2-Succinyl-L-arginine => CO2 + 2 NH3 + N2-Succinyl-L-ornithine  (cytosol)
   Genes: 1636

12. N2-succinyl-L-ornithine:2-oxoglutarate 5-aminotransferase (rxn02944_c0), EC 2.6.1.13, 2.6.1.81
   N2-Succinyl-L-ornithine + 2-Oxoglutarate <=> N-Succinyl-L-glutamate 5-semialdehyde + L-Glutamate  (cytosol)
   Genes: 421

13. ATP:L-glutamate 5-phosphotransferase (rxn00179_c0), EC 2.7.2.11
   ATP + L-Glutamate => L-Glutamyl 5-phosphate + ADP  (cytosol)
   Genes: 3935 or 1806

14. L-glutamate-5-semialdehyde:NADP+ 5-oxidoreductase (phosphorylating) (rxn02373_c0), EC 1.2.1.41
   NADPH + H+ + L-Glutamyl 5-phosphate => L-Glutamate5-semialdehyde + NADP + Phosphate  (cytosol)
   Genes: 1807

15. L-Glutamate 5-semialdehyde:NAD+ oxidoreductase (rxn00183_c0), EC 1.2.1.88, 1.5.1.12
   H2O + NAD + L-Glutamate5-semialdehyde => NADH + L-Glutamate + 2 H+  (cytosol)
   Genes: 3658 or 617

16. Acetyl-CoA:L-glutamate N-acetyltransferase (rxn00192_c0), EC 2.3.1.1
   Acetyl-CoA + L-Glutamate => N-Acetyl-L-glutamate + CoA + H+  (cytosol)
   Genes: 452 or 967 or 3042 or 2461 or 2496 or 3904 or 1352

17. ATP:N-acetyl-L-glutamate 5-phosphotransferase (rxn01917_c0), EC 2.7.2.8
   ATP + N-Acetyl-L-glutamate <=> n-acetylglutamyl-phosphate + ADP  (cytosol)
   Genes: 456

18. N-acetyl-L-glutamate-5-semialdehyde:NADP+ 5-oxidoreductase (phosphrylating) (rxn02465_c0), EC 1.2.1.38
   NADPH + H+ + n-acetylglutamyl-phosphate => 2-Acetamido-5-oxopentanoate + NADP + Phosphate  (cytosol)
   Genes: 457

19. N-succinyl-L-glutamate amidohydrolase (rxn00291_c0), EC 3.5.1.96
   H2O + N-Succinyl-L-glutamate <=> L-Glutamate + Succinate  (cytosol)
   Genes: 1475

20. L-glutamate 5-semialdehyde dehydratase (spontaneous) (rxn02374_c0)
   L-Glutamate5-semialdehyde => H2O + H+ + 1-Pyrroline-5-carboxylate  (cytosol)

21. N-succinyl-L-glutamate 5-semialdehyde:NAD+ oxidoreductase (rxn03422_c0), EC 1.2.1.-, 1.2.1.71
   H2O + NAD + N-Succinyl-L-glutamate 5-semialdehyde => N-Succinyl-L-glutamate + NADH + 2 H+  (cytosol)
   Genes: 419

22. 4-Aminobutyraldehyde:NAD+ oxidoreductase (rxn01459_c0), EC 1.2.1.3
   4-Aminobutanal + H2O + NADP => GABA + NADPH + 2 H+  (cytosol)
   Genes: 3212 or 517

23. 4-aminobutanal:NAD+ 1-oxidoreductase (rxn01851_c0), EC 1.2.1.-, 1.2.1.19, 1.2.1.3
   H2O + NAD + 4-Aminobutanal => NADH + 2 H+ + GABA  (cytosol)
   Genes: 3212 or 517

24. Urea-1-carboxylate amidohydrolase (rxn00002_c0), EC 3.5.1.54
   Allophanate + H2O + 3 H+ => 2 CO2 + 2 NH3  (cytosol)
   Genes: 2213 and 2212

25. Carbamoyl-phosphate:L-ornithine carbamoyltransferase (rxn01019_c0), EC 2.1.3.3
   Ornithine + Carbamoylphosphate => Phosphate + H+ + Citrulline  (cytosol)
   Genes: 455